Sulfur cycle - Thermogladius calderae
KEGG pathway thg01320
Organism: Thermogladius calderae (Prokaryotes > Archaea > Thermoproteota > Thermogladius)
Derived from the reference map by orthology, which does not show that the pathway is active here.
Class: Pathway map

Sulfur is one of the six most common chemical elements CHNOPS that constitute living organisms. This map shows a biogeochemical cycle of sulfur compounds and how different microorganisms are responsible for chemical transformations under different environments including atmospheric, hydrospheric and lithospheric environments. Details of chemical reactions and responsible enzymes are shown in map00920 for Sulfur metabolism. Here chemical transformations are represented by KEGG modules, including sulfur reduction from elemental sulfur to hydrogen sulfide by sulfur-reducing bacteria and archaea, sulfide oxidation from hydrogen sulfide to elemental sulfur by sulfur-oxidizing phototrophs, sulfur oxidataion from thiosulfate to sulfate by sulfur-oxidizing chemotrophs, dissimilatory sulfate reduction by sulfate-reducing bacteria and archaea, and assimilatory sulfate reduction by both prokaryotes and eukaryotes excluding animals.

## Reactions
- 3'-Phosphoadenylyl sulfate => Sulfite. Thioredoxin + 3'-Phosphoadenylyl sulfate <=> Thioredoxin disulfide + Sulfite + Adenosine 3',5'-bisphosphate (R02021, EC 1.8.4.8). Catalysed by phosphoadenosine phosphosulfate reductase: TCELL_0317.
- Hydrogen sulfide => L-Cysteine. O-Acetyl-L-serine + Hydrogen sulfide <=> L-Cysteine + Acetate (R00897, EC 2.5.1.47). Catalysed by cysteine synthase: TCELL_0652.
